Novobiocin biosynthesis - Listeria monocytogenes 08-5923 (serotype 1/2a)
KEGG pathway lmy00401
Organism: Listeria monocytogenes 08-5923 (serotype 1/2a) (Prokaryotes > Bacteria > Bacilli > Listeria)
Projected from a reference pathway through KEGG orthologs, so not all of it need apply to this organism.
Class: Metabolism > Biosynthesis of other secondary metabolites

[Reactions]
  L-Tyrosine <=> 3-(4-Hydroxyphenyl)pyruvate. L-Tyrosine + 2-Oxoglutarate <=> 3-(4-Hydroxyphenyl)pyruvate + L-Glutamate (R00734, EC 2.6.1.1, 2.6.1.9). Catalysed by aspartate aminotransferase: aspB (LM5923_2049); histidinol-phosphate aminotransferase: hisC (LM5923_2077).
  Prephenate => 3-(4-Hydroxyphenyl)pyruvate. Prephenate + NAD+ <=> 3-(4-Hydroxyphenyl)pyruvate + CO2 + NADH + H+ (R01728, EC 1.3.1.12). Catalysed by prephenate dehydrogenase: tyrA (LM5923_2076).

[Compounds on the reference map, across all species]
L-Tyrosine; L-Proline; Prephenate; 3-(4-Hydroxyphenyl)pyruvate; Coumermycin A1; Novobiocin; Clorobiocin; 3-Dimethylallyl-4-hydroxyphenylpyruvate; 3-Dimethylallyl-4-hydroxymandelic acid; 3-Dimethylallyl-4-hydroxybenzoate; 3-Dimethylallyl-4-hydroxybenzaldehyde; 3-Dimethylallyl-beta-hydroxy-L-tyrosyl-[pcp]; L-Tyrosyl-[pcp]; beta-Hydroxy-L-tyrosyl-[pcp]; beta-Keto-L-tyrosyl-[pcp]; 2-Hydroxy-beta-keto-L-tyrosyl-[pcp]; 3-Amino-4,7-dihydroxycoumarin; 3-Amino-4,7-dihydroxy-8-chlorocoumarin; L-Prolyl-[pcp]; Chlorobiocic acid; Novclobiocin 105; Novclobiocin 104; Novobiocic acid; Demethyldecarbamoylnovobiocin; Decarbamoylnovobiocin; 3-Methylpyrrole-2,4-dicarboxylic acid; Coumermic acid; Coumermycin D; dTDP-5-dimethyl-L-lyxose; Pyrrole-2-carbonyl-[pcp]; 8-Demethylnovobiocic acid; 5-[[(4,7-Dihydroxy-2-oxo-2H-1-benzopyran-3-yl)amino]carbonyl]-4-methyl-1H-pyrrole-3-carboxylate

[Related pathways]
  Arginine and proline metabolism; Phenylalanine, tyrosine and tryptophan biosynthesis; Polyketide sugar unit biosynthesis
